Anaplerotic Reactions in Geobacter sulfurreducens KN400
Subsystem of Geobacter sulfurreducens KN400 (jmcamza/biotech-strains-gems), a genome-scale metabolic model of Geobacter sulfurreducens KN400. It holds 4 reactions and 6 genes.
The model file names no subsystems; reactions are grouped by the subsystem or pathway that their identifiers have in BiGG, VMH, KEGG or MetaCyc, so a group may be only a fragment of its pathway.

reaction | equation | compartment | EC | gene rule | PMID
ME2: Malic enzyme (NADP) | L-Malate + NADP+ -> CO2 + NADPH + Pyruvate | cytosol | 1.1.1.40 | WP_010942344.1 or WP_010942945.1 | -
PPA: Inorganic diphosphatase | H2O + Diphosphate -> H+ + 2 Phosphate | cytosol | 3.6.1.1 | WP_010942170.1 or WP_010943196.1 or WP_010943604.1 | -
PPA2: Inorganic triphosphatase | H2O + Inorganic triphosphate -> H+ + Phosphate + Diphosphate | cytosol | 3.6.1.25 | WP_010942170.1 or WP_010943196.1 or WP_010943604.1 | -
PPCK: Phosphoenolpyruvate carboxykinase | ATP + Oxaloacetate -> ADP + CO2 + Phosphoenolpyruvate | cytosol | 4.1.1.49 | WP_014552169.1 | -

Genes: WP_010942344.1, WP_010942945.1, WP_010942170.1, WP_010943196.1, WP_010943604.1, WP_014552169.1